# Cardiolipin Biosynthesis CL(i-12:0/17:0/i-18:0/23:0) (SMP0224778)

Organism: Homo sapiens
Category: Metabolite Pathway / Metabolic

## Description
Cardiolipin (CL) is an important component of the inner mitochondrial membrane where it constitutes about 20% of the total lipid composition. It is essential for the optimal function of numerous enzymes that are involved in mitochondrial energy metabolism (Wikipedia). Cardiolipin biosynthesis occurs mainly in the mitochondria, but there also exists an alternative synthesis route for CDP-diacylglycerol that takes place in the endoplasmic reticulum. This second route may supplement this pathway. All membrane-localized enzymes are coloured dark green in the image. First, dihydroxyacetone phosphate (or glycerone phosphate) from glycolysis is used by the cytosolic enzyme glycerol-3-phosphate dehydrogenase [NAD(+)] to synthesize sn-glycerol 3-phosphate. Second, the mitochondrial outer membrane enzyme glycerol-3-phosphate acyltransferase esterifies an acyl-group to the sn-1 position of sn-glycerol 3-phosphate to form 1-acyl-sn-glycerol 3-phosphate (lysophosphatidic acid or LPA). Third, the enzyme 1-acyl-sn-glycerol-3-phosphate acyltransferase converts LPA into phosphatidic acid (PA or 1,2-diacyl-sn-glycerol 3-phosphate) by esterifying an acyl-group to the sn-2 position of the glycerol backbone. PA is then transferred to the inner mitochondrial membrane to continue cardiolipin synthesis. Fourth, magnesium-dependent phosphatidate cytidylyltransferase catalyzes the conversion of PA into CDP-diacylglycerol. Fifth, CDP-diacylglycerol--glycerol-3-phosphate 3-phosphatidyltransferase synthesizes phosphatidylglycerophosphate (PGP). Sixth, phosphatidylglycerophosphatase and protein-tyrosine phosphatase dephosphorylates PGP to form phosphatidylglycerol (PG). Last, cardiolipin synthase catalyzes the synthesis of cardiolipin by transferring a phosphatidyl group from a second CDP-diacylglycerol to PG. It requires a divalent metal cation cofactor.

## References
PMID 16678169, PMID 21173190, PMID 22409430, PMID 18238778, PMID 16460752, PMID 24549054, PMID 7772607, PMID 14702039, PMID 17974005